Lactobacillus sp. HMSC073B09 (Tjmoutinho/Lactobacillus): Chloroalkane and chloroalkene degradation
Organism: Lactobacillus sp. HMSC073B09
3 reactions and 3 genes.
The model file names no subsystems; reactions are grouped by the subsystem or pathway that their identifiers have in BiGG, VMH, KEGG or MetaCyc, so a group may be only a fragment of its pathway.

1. trans-3-Chloro-2-propene-1-ol:NAD+ oxidoreductase (rxn14054_c), EC 1.1.1.1
   NAD + trans-3-Chloro-2-propene-1-ol <=> NADH + H+ + 3-Chloroallyl aldehyde  (cytosol)
   Genes: 1739438_._3_._peg_._1046 or 1739438_._3_._peg_._1257

2. cis-3-Chloro-2-propene-1-ol:NAD+ oxidoreductase (rxn14089_c), EC 1.1.1.1
   NAD + cis-3-Chloro-2-propene-1-ol <=> NADH + H+ + cis-3-Chloroallyl aldehyde  (cytosol)
   Genes: 1739438_._3_._peg_._1046 or 1739438_._3_._peg_._1257

3. dichloromethane chloride-lyase (adding H2O; chloride-hydrolysing; formaldehyde-forming) (rxn00428_c), EC 4.5.1.3
   H2O + Dichloromethane <=> Formaldehyde + 2 H+ + 2 Cl-  (cytosol)
   Genes: 1739438_._3_._peg_._531